AGORA2 Rothia mucilaginosa NUM Rm6536: Valine, leucine, and isoleucine metabolism
Organism: Rothia mucilaginosa NUM Rm6536
25 reactions and 15 genes.

- (R)-2,3-Dihydroxy-3-methylpentanoate + NADP+ ⇌ (R)-3-Hydroxy-3-methyl-2-oxopentanoate + H+ + NADPH in the cytosol. (R)-2,3-Dihydroxy-3-methylpentanoate:NADP+ oxidoreductase (EC 1.1.1.86), encoded by Rothia_mucilaginosa_NUM_Rm6536__.RAST.CDS.1443.
- (S)-2-Aceto-2-hydroxybutanoate ⇌ (R)-3-Hydroxy-3-methyl-2-oxopentanoate in the cytosol. (S)-2-Aceto-2-hydroxybutanoate isomerase (EC 1.1.1.86, 5.4.99.3), encoded by Rothia_mucilaginosa_NUM_Rm6536__.RAST.CDS.1443.
- 2 isobutyryl-CoA(4-) + O2 → 2 2-Methylprop-2-enoyl-CoA + 2 H2O in the cytosol. acyl-CoA dehydrogenase (Isobutiryl-CoA) (EC 1.3.8.1), encoded by Rothia_mucilaginosa_NUM_Rm6536__.RAST.CDS.825.
- (R)-2,3-Dihydroxy-3-methylbutanoate → 3-methyl-2-oxobutanoate + H2O in the cytosol. dihydroxy-acid dehydratase (2,3-dihydroxy-3-methylbutanoate) (EC 4.2.1.9), encoded by Rothia_mucilaginosa_NUM_Rm6536__.RAST.CDS.589.
- 3-Carboxy-3-hydroxy-4-methylpentanoate + CoA + H+ ⇌ 3-methyl-2-oxobutanoate + Acetyl-CoA + H2O in the cytosol. 3-methyl-2-oxobutanoate synthase (EC 2.3.3.13, 4.1.3.12), encoded by Rothia_mucilaginosa_NUM_Rm6536__.RAST.CDS.1683.
- 2-Oxoglutarate + L-valine ⇌ 3-methyl-2-oxobutanoate + L-glutamate in the cytosol. Valine Transaminase (EC 2.6.1.42, 2.6.1.6), encoded by Rothia_mucilaginosa_NUM_Rm6536__.RAST.CDS.1451.
- 2-Oxoglutarate + L-isoleucine ⇌ 3-methyl-2-oxopentanoate + L-glutamate in the cytosol. Isoleucine Transaminase (EC 2.6.1.42), encoded by Rothia_mucilaginosa_NUM_Rm6536__.RAST.CDS.1451.
- 3-methyl-2-oxopentanoate + CoA + NAD+ → 2-methylbutanoyl-CoA(4-) + CO2 + NADH in the cytosol. 2-oxoisovalerate dehydrogenase (acylating; 3-methyl-2-oxopentanoate) (EC 1.2.1.25), no gene assigned.
- 2-methylbutanoyl-CoA(4-) + dihydrolipoamide ⇌ S-(2-Methylbutanoyl)-dihydrolipoamide + CoA in the cytosol. (S)-2-methylbutanoyl-CoA:enzyme N6-(dihydrolipoyl)lysine S-(2-methylbutanoyl)transferase (EC 2.3.1.168), encoded by Rothia_mucilaginosa_NUM_Rm6536__.RAST.CDS.961 or Rothia_mucilaginosa_NUM_Rm6536__.RAST.CDS.1421.
- dihydrolipoamide + Isovaleryl-CoA ⇌ S-(2-Methylbutanoyl)-dihydrolipoamide + CoA in the cytosol. 3-methylbutanoyl-CoA:enzyme N6-(dihydrolipoyl)lysine (EC 2.3.1.168), encoded by Rothia_mucilaginosa_NUM_Rm6536__.RAST.CDS.961 or Rothia_mucilaginosa_NUM_Rm6536__.RAST.CDS.1421.
- 2 2-methylbutanoyl-CoA(4-) + O2 → 2 2-methylcrotonoyl-CoA(4-) + 2 H2O in the cytosol. (S)-2-methylbutanoyl-CoA:oxygen 2,3-oxidoreductase (EC 1.3.8.1), encoded by Rothia_mucilaginosa_NUM_Rm6536__.RAST.CDS.825.
- 2-Oxoglutarate + L-leucine ⇌ 4-methyl-2-oxopentanoate + L-glutamate in the cytosol. Leucine Transaminase (EC 2.6.1.42, 2.6.1.6, 2.6.1.67), encoded by Rothia_mucilaginosa_NUM_Rm6536__.RAST.CDS.1451.
- 4-methyl-2-oxopentanoate + CoA + NAD+ ⇌ CO2 + Isovaleryl-CoA + NADH in the cytosol. 2-oxoisovalerate dehydrogenase (acylating; 4-methyl-2-oxopentaoate) (EC 1.2.1.25), no gene assigned.
- (R)-2,3-Dihydroxy-3-methylpentanoate → 3-methyl-2-oxopentanoate + H2O in the cytosol. Dihydroxy-acid dehydratase (2,3-dihydroxy-3-methylpentanoate) (EC 4.2.1.9), encoded by Rothia_mucilaginosa_NUM_Rm6536__.RAST.CDS.589.
- dihydrolipoamide + isobutyryl-CoA(4-) ⇌ S-(2-Methylpropanoyl)-dihydrolipoamide + CoA in the cytosol. 2-methylpropanoyl-coa[c]:enzyme N6-(dihydrolipoyl)lysine (EC 2.3.1.168), encoded by Rothia_mucilaginosa_NUM_Rm6536__.RAST.CDS.1421 or Rothia_mucilaginosa_NUM_Rm6536__.RAST.CDS.961.
- 3-Carboxy-2-hydroxy-4-methylpentanoate + NAD+ ⇌ 3-Carboxy-4-methyl-2-oxopentanoate + H+ + NADH in the cytosol. 3-isopropylmalate dehydrogenase (EC 1.1.1.85), encoded by Rothia_mucilaginosa_NUM_Rm6536__.RAST.CDS.1450.
- 3-Carboxy-2-hydroxy-4-methylpentanoate ⇌ 2-Isopropylmaleate + H2O in the cytosol. 3-isopropylmalate dehydratase (EC 4.2.1.33), encoded by Rothia_mucilaginosa_NUM_Rm6536__.RAST.CDS.1487 or Rothia_mucilaginosa_NUM_Rm6536__.RAST.CDS.1486 or (Rothia_mucilaginosa_NUM_Rm6536__.RAST.CDS.1486 and Rothia_mucilaginosa_NUM_Rm6536__.RAST.CDS.1487).
- 2-Isopropylmaleate + H2O ⇌ 3-Carboxy-3-hydroxy-4-methylpentanoate in the cytosol. 2-isopropylmalate hydratase (EC 4.2.1.33), encoded by Rothia_mucilaginosa_NUM_Rm6536__.RAST.CDS.1487 or Rothia_mucilaginosa_NUM_Rm6536__.RAST.CDS.1486 or (Rothia_mucilaginosa_NUM_Rm6536__.RAST.CDS.1486 and Rothia_mucilaginosa_NUM_Rm6536__.RAST.CDS.1487).
- (R)-2,3-Dihydroxy-3-methylbutanoate + NADP+ ⇌ (S)-2-Acetolactate + H+ + NADPH in the cytosol. ketol-acid reductoisomerase (2,3-dihydroxy-3-methylbutanoate) (EC 1.1.1.86), encoded by Rothia_mucilaginosa_NUM_Rm6536__.RAST.CDS.1443.
- (S)-2-Acetolactate + Thiamine diphosphate ⇌ Hydroxy ethyl Thiamin diphosphate + Pyruvate in the cytosol. 2-Acetolactate pyruvate-lyase (carboxylating) (EC 2.2.1.6), encoded by Rothia_mucilaginosa_NUM_Rm6536__.RAST.CDS.1441 and Rothia_mucilaginosa_NUM_Rm6536__.RAST.CDS.1442.
- 2-Oxobutanoate + Hydroxy ethyl Thiamin diphosphate ⇌ (S)-2-Aceto-2-hydroxybutanoate + Thiamine diphosphate in the cytosol. (S)-2-Aceto-2-hydroxybutanoate pyruvate-lyase (carboxylating) (EC 2.2.1.6), encoded by Rothia_mucilaginosa_NUM_Rm6536__.RAST.CDS.1441 and Rothia_mucilaginosa_NUM_Rm6536__.RAST.CDS.1442.
- H+ + Pyruvate + Thiamine diphosphate → CO2 + Hydroxy ethyl Thiamin diphosphate in the cytosol. pyruvatethiamin diphosphate acetaldehydetransferase (EC 2.2.1.6), encoded by (Rothia_mucilaginosa_NUM_Rm6536__.RAST.CDS.1442 and Rothia_mucilaginosa_NUM_Rm6536__.RAST.CDS.1441) or Rothia_mucilaginosa_NUM_Rm6536__.RAST.CDS.1473 or (Rothia_mucilaginosa_NUM_Rm6536__.RAST.CDS.960 and Rothia_mucilaginosa_NUM_Rm6536__.RAST.CDS.959).
- S-Acetyldihydrolipoamide + Thiamine diphosphate → Hydroxy ethyl Thiamin diphosphate + lipoamide in the cytosol. Lipoamide synthase (EC 1.2.4.1), encoded by Rothia_mucilaginosa_NUM_Rm6536__.RAST.CDS.1473 or (Rothia_mucilaginosa_NUM_Rm6536__.RAST.CDS.960 and Rothia_mucilaginosa_NUM_Rm6536__.RAST.CDS.959).
- (S)-2-Acetolactate ⇌ 2-Oxo-3-hydroxyisovalerate in the cytosol. (S)-2-Acetolactate isomerase (EC 5.4.99.3, 1.1.1.86), encoded by Rothia_mucilaginosa_NUM_Rm6536__.RAST.CDS.1443.
- (R)-2,3-Dihydroxy-3-methylbutanoate + NADP+ ⇌ 2-Oxo-3-hydroxyisovalerate + H+ + NADPH in the cytosol. ketol-acid reductoisomerase (2,3-dihydroxy-3-methylbutanoate) (EC 1.1.1.86), encoded by Rothia_mucilaginosa_NUM_Rm6536__.RAST.CDS.1443.

Genes: Rothia_mucilaginosa_NUM_Rm6536__.RAST.CDS.1443, Rothia_mucilaginosa_NUM_Rm6536__.RAST.CDS.961, Rothia_mucilaginosa_NUM_Rm6536__.RAST.CDS.1421, Rothia_mucilaginosa_NUM_Rm6536__.RAST.CDS.1683, Rothia_mucilaginosa_NUM_Rm6536__.RAST.CDS.1441, Rothia_mucilaginosa_NUM_Rm6536__.RAST.CDS.1442, Rothia_mucilaginosa_NUM_Rm6536__.RAST.CDS.1473, Rothia_mucilaginosa_NUM_Rm6536__.RAST.CDS.960, Rothia_mucilaginosa_NUM_Rm6536__.RAST.CDS.959, Rothia_mucilaginosa_NUM_Rm6536__.RAST.CDS.825, Rothia_mucilaginosa_NUM_Rm6536__.RAST.CDS.589, Rothia_mucilaginosa_NUM_Rm6536__.RAST.CDS.1451, Rothia_mucilaginosa_NUM_Rm6536__.RAST.CDS.1450, Rothia_mucilaginosa_NUM_Rm6536__.RAST.CDS.1487, Rothia_mucilaginosa_NUM_Rm6536__.RAST.CDS.1486